Pathway: Pentose phosphate pathway - Klebsiella variicola 342
KEGG pathway kpe00030
Organism: Klebsiella variicola 342 (Prokaryotes > Bacteria > Enterobacteria > Klebsiella)
Derived from the reference map by orthology, which does not show that the pathway is active here.
Class: Metabolism > Carbohydrate metabolism

Pentose phosphate pathway (Pentose phosphate cycle) (module M00004, complete in this genome):
1) beta-D-Glucose 6-phosphate => D-Glucono-1,5-lactone 6-phosphate. beta-D-Glucose 6-phosphate + NADP+ <=> D-Glucono-1,5-lactone 6-phosphate + NADPH + H+ (R02736, EC 1.1.1.363, 1.1.1.49). Catalysed by glucose-6-phosphate 1-dehydrogenase: zwf (KPK_1922). Alternatively: beta-D-Glucose 6-phosphate + NAD+ <=> D-Glucono-1,5-lactone 6-phosphate + NADH + H+ (R10907, EC 1.1.1.363). Catalysed by glucose-6-phosphate 1-dehydrogenase: zwf.
2) D-Glucono-1,5-lactone 6-phosphate => 6-Phospho-D-gluconate. D-Glucono-1,5-lactone 6-phosphate + H2O <=> 6-Phospho-D-gluconate (R02035, EC 3.1.1.31). Catalysed by 6-phosphogluconolactonase: pgl (KPK_3798), KPK_5022.
3) 6-Phospho-D-gluconate => D-Ribulose 5-phosphate. 6-Phospho-D-gluconate + NADP+ <=> D-Ribulose 5-phosphate + CO2 + NADPH + H+ (R01528, EC 1.1.1.44). Catalysed by 6-phosphogluconate dehydrogenase: gnd (KPK_1667). Alternatively: 6-Phospho-D-gluconate + NAD+ <=> D-Ribulose 5-phosphate + CO2 + NADH + H+ (R10221, EC 1.1.1.343). Catalysed by 6-phosphogluconate dehydrogenase: gnd.
4) D-Ribulose 5-phosphate <=> D-Xylulose 5-phosphate (R01529, EC 5.1.3.1). Catalysed by ribulose-phosphate 3-epimerase: rpe (KPK_0359).
5) From the product of step 3: D-Ribulose 5-phosphate <=> D-Ribose 5-phosphate. D-Ribose 5-phosphate <=> D-Ribulose 5-phosphate (R01056, EC 5.3.1.6). Catalysed by ribose 5-phosphate isomerase A: rpiA (KPK_0750); ribose 5-phosphate isomerase B: rpiB (KPK_3428).
6) D-Ribose 5-phosphate + D-Xylulose 5-phosphate <=> Sedoheptulose 7-phosphate + D-Glyceraldehyde 3-phosphate. Sedoheptulose 7-phosphate + D-Glyceraldehyde 3-phosphate <=> D-Ribose 5-phosphate + D-Xylulose 5-phosphate (R01641, EC 2.2.1.1). Catalysed by transketolase: tktA_1 (KPK_0742), tktB (KPK_1337), KPK_3741, KPK_3743, KPK_3978, KPK_3979, KPK_B0035, tktA_2 (KPK_3426).
7) Sedoheptulose 7-phosphate + D-Glyceraldehyde 3-phosphate <=> D-Erythrose 4-phosphate + D-Fructose 6-phosphate (R08575, EC 2.2.1.2). Catalysed by transaldolase: KPK_3427, talA (KPK_1339), talB (KPK_4748).
8) D-Erythrose 4-phosphate + D-Xylulose 5-phosphate <=> D-Fructose 6-phosphate + D-Glyceraldehyde 3-phosphate. D-Fructose 6-phosphate + D-Glyceraldehyde 3-phosphate <=> D-Erythrose 4-phosphate + D-Xylulose 5-phosphate (R01067, EC 2.2.1.1). Catalysed by transketolase: tktA_1, tktB, KPK_3741, KPK_3743, KPK_3978, KPK_3979, KPK_B0035, tktA_2.
9) D-Fructose 6-phosphate <=> alpha-D-Glucose 6-phosphate. alpha-D-Glucose 6-phosphate <=> D-Fructose 6-phosphate (R13199, EC 5.3.1.9). Catalysed by glucose-6-phosphate isomerase: pgi (KPK_5259).
10) alpha-D-Glucose 6-phosphate <=> beta-D-Glucose 6-phosphate (R02739, EC 5.3.1.9). Catalysed by glucose-6-phosphate isomerase: pgi.

Entner-Doudoroff pathway, glucose-6P => glyceraldehyde-3P + pyruvate (module M00008, complete in this genome):
1) beta-D-Glucose 6-phosphate => D-Glucono-1,5-lactone 6-phosphate. Reaction R02736 (zwf), as in step 1 of module M00004.
2) D-Glucono-1,5-lactone 6-phosphate => 6-Phospho-D-gluconate. Reaction R02035 (pgl, KPK_5022), as in step 2 of module M00004.
3) 6-Phospho-D-gluconate => 2-Dehydro-3-deoxy-6-phospho-D-gluconate. 6-Phospho-D-gluconate <=> 2-Dehydro-3-deoxy-6-phospho-D-gluconate + H2O (R02036, EC 4.2.1.12). Catalysed by phosphogluconate dehydratase: edd (KPK_1923).
4) 2-Dehydro-3-deoxy-6-phospho-D-gluconate <=> D-Glyceraldehyde 3-phosphate + Pyruvate (R05605, EC 4.1.2.14). Catalysed by 2-dehydro-3-deoxyphosphogluconate aldolase / (4S)-4-hydroxy-2-oxoglutarate aldolase: eda (KPK_1924).

Formaldehyde assimilation, ribulose monophosphate pathway (module M00345, partly present):
1) D-Ribulose 5-phosphate + Formaldehyde <=> D-arabino-Hex-3-ulose 6-phosphate. Reaction R05338. No gene is listed for this step.
2) D-arabino-Hex-3-ulose 6-phosphate <=> D-Fructose 6-phosphate. Reaction R05339. No gene is listed for this step.
3) D-Fructose 6-phosphate => D-Fructose 1,6-bisphosphate. ATP + D-Fructose 6-phosphate <=> ADP + D-Fructose 1,6-bisphosphate (R00756, EC 2.7.1.11). Catalysed by 6-phosphofructokinase 1: pfkA (KPK_5456), KPK_5489.
4) D-Fructose 1,6-bisphosphate <=> D-Glyceraldehyde 3-phosphate. D-Fructose 1,6-bisphosphate <=> Glycerone phosphate + D-Glyceraldehyde 3-phosphate (R01068, EC 4.1.2.13). Catalysed by fructose-bisphosphate aldolase, class II: fbaA (KPK_0745), KPK_4337, KPK_5486; fructose-bisphosphate aldolase, class I: fbaB (KPK_1620).

Further reactions:
  D-Ribose 5-phosphate <=> 5-Phospho-alpha-D-ribose 1-diphosphate. ATP + D-Ribose 5-phosphate <=> AMP + 5-Phospho-alpha-D-ribose 1-diphosphate (R01049, EC 2.7.6.1). Catalysed by ribose-phosphate pyrophosphokinase: prs (KPK_2065).
  2-Dehydro-3-deoxy-D-gluconate => 2-Dehydro-3-deoxy-6-phospho-D-gluconate. ATP + 2-Dehydro-3-deoxy-D-gluconate <=> ADP + 2-Dehydro-3-deoxy-6-phospho-D-gluconate (R01541, EC 2.7.1.45). Catalysed by 2-dehydro-3-deoxygluconokinase: KPK_0192, kdgK (KPK_0230).
  D-Fructose 1,6-bisphosphate => D-Fructose 6-phosphate. D-Fructose 1,6-bisphosphate + H2O <=> D-Fructose 6-phosphate + Orthophosphate (R00762, EC 3.1.3.11). Catalysed by fructose-1,6-bisphosphatase II: glpX (KPK_0095); fructose-1,6-bisphosphatase I: fbp (KPK_5039).
  alpha-D-Glucose 6-phosphate <=> beta-D-Fructose 6-phosphate (R02740, EC 5.3.1.9). Catalysed by glucose-6-phosphate isomerase: pgi.
  D-Gluconic acid => 6-Phospho-D-gluconate. ATP + D-Gluconic acid <=> ADP + 6-Phospho-D-gluconate (R01737, EC 2.7.1.12). Catalysed by gluconokinase: gntK (KPK_0312), idnK (KPK_4704).
  D-Gluconic acid <=> 2-Keto-D-gluconic acid. D-Gluconic acid + NADP+ <=> 2-Keto-D-gluconic acid + NADPH + H+ (R01739, EC 1.1.1.215). Catalysed by glyoxylate/hydroxypyruvate/2-ketogluconate reductase: tkrA (KPK_0190).
  D-Gluconic acid => 2-Keto-D-gluconic acid. D-Gluconic acid + FAD <=> 2-Keto-D-gluconic acid + FADH2 (R01741, EC 1.1.99.3). Catalysed by gluconate 2-dehydrogenase alpha chain: KPK_2250; gluconate 2-dehydrogenase gamma chain: KPK_2249.
  D-Glycerate => 2-Phospho-D-glycerate. D-Glycerate + ATP <=> 2-Phospho-D-glycerate + ADP (R08572, EC 2.7.1.165). Catalysed by glycerate 2-kinase: ttuD (KPK_3184).
  D-Glucono-1,5-lactone => D-Gluconic acid. D-Glucono-1,5-lactone + H2O <=> D-Gluconic acid (R01519, EC 3.1.1.17). Catalysed by gluconolactonase: KPK_0112.
  D-Ribose <=> D-Ribose 5-phosphate. ATP + D-Ribose <=> ADP + D-Ribose 5-phosphate (R01051, EC 2.7.1.15). Catalysed by ribokinase: KPK_2652, rbsK (KPK_5524).
  alpha-D-Ribose 1-phosphate <=> D-Ribose 5-phosphate (R01057, EC 5.4.2.2, 5.4.2.7). Catalysed by phosphoglucomutase: pgm (KPK_3859); phosphopentomutase: deoB (KPK_4775).
  2-Deoxy-D-ribose 1-phosphate <=> 2-Deoxy-D-ribose 5-phosphate (R02749, EC 5.4.2.7). Catalysed by phosphopentomutase: deoB.
  2-Deoxy-D-ribose 5-phosphate <=> D-Glyceraldehyde 3-phosphate. 2-Deoxy-D-ribose 5-phosphate <=> D-Glyceraldehyde 3-phosphate + Acetaldehyde (R01066, EC 4.1.2.4). Catalysed by deoxyribose-phosphate aldolase: deoC (KPK_4777).
  Deoxyribose <=> 2-Deoxy-D-ribose 5-phosphate. 2-Deoxy-D-ribose 5-phosphate + ADP <=> Deoxyribose + ATP (R02750, EC 2.7.1.15). Catalysed by ribokinase: KPK_2652, rbsK.
  D-Glucose => D-Glucono-1,5-lactone. D-Glucose + Ubiquinone <=> D-Glucono-1,5-lactone + Ubiquinol (R06620, EC 1.1.5.2). Catalysed by quinoprotein glucose dehydrogenase: gcd (KPK_4605).
  D-Ribose 1,5-bisphosphate => 5-Phospho-alpha-D-ribose 1-diphosphate. D-Ribose 1,5-bisphosphate + ATP <=> 5-Phospho-alpha-D-ribose 1-diphosphate + ADP (R06836, EC 2.7.4.23). Catalysed by ribose 1,5-bisphosphokinase: phnN (KPK_5175).

Modules complete in this genome:
  Glucuronate degradation, glucuronate => pyruvate + glyceraldehyde-3P (M00061)
  Pentose phosphate pathway (Pentose phosphate cycle) (M00004)
  PRPP biosynthesis, ribose-5P => PRPP (M00005)
  Pentose phosphate pathway, oxidative phase, glucose-6P => ribulose-5P (M00006)
  Pentose phosphate pathway, non-oxidative phase, fructose-6P => ribose-5P (M00007)
  Entner-Doudoroff pathway, glucose-6P => glyceraldehyde-3P + pyruvate (M00008)
  Galacturonate degradation, bacteria, galacturonate => pyruvate + glyceraldehyde-3P (M00631)
